Valine, leucine and isoleucine biosynthesis in Anaerofustis stercorihominis (metagenomic species pangenome msp_0601c)
Subsystem of Gut microbiome atlas model msp_0601c, a genome-scale metabolic model of Anaerofustis stercorihominis (metagenomic species pangenome msp_0601c). It holds 12 reactions.
The model file names no subsystems; reactions are grouped by the subsystem or pathway that their identifiers have in BiGG, VMH, KEGG or MetaCyc, so a group may be only a fragment of its pathway.

- NADH + CO2 + 2-Oxobutyrate ⇌ NAD + D-erythro-3-Methylmalate in the cytosol. rxn00735 (EC 1.1.1.85), no gene assigned.
- H2O + Citraconate ⇌ D-erythro-3-Methylmalate in the cytosol. rxn02751, no gene assigned.
- H2O + Acetyl-CoA + 3-Methyl-2-oxobutanoate → CoA + H+ + 2-Isopropylmalate in the cytosol. 3-Carboxy-3-hydroxy-4-methylpentanoate 3-methyl-2-oxobutanoate-lyase (EC 2.3.3.13, 4.1.3.12), no gene assigned.
- 2-Isopropylmalate ⇌ H2O + 2-Isopropylmaleate in the cytosol. 2-Isopropylmalate hydro-lyase (EC 4.2.1.33), no gene assigned.
- 3-Isopropylmalate ⇌ H2O + 2-Isopropylmaleate in the cytosol. 3-Isopropylmalate hydro-lyase (EC 4.2.1.33), no gene assigned.
- D-Citramalate ⇌ H2O + Citraconate in the cytosol. (R)-2-Methylmalate hydro-lyase (EC 4.2.1.35), no gene assigned.
- NAD + 3-Isopropylmalate ⇌ NADH + H+ + 2-isopropyl-3-oxosuccinate in the cytosol. 3-Isopropylmalate:NAD+ oxidoreductase (EC 1.1.1.85), no gene assigned.
- NADPH + H+ + 2-Oxo-3-hydroxyisovalerate → NADP + 2,3-Dihydroxy-isovalerate in the cytosol. (R)-2,3-Dihydroxy-3-methylbutanoate:NADP+ oxidoreductase (EC 1.1.1.86), no gene assigned.
- Pyruvate + H+ + 2-Oxobutyrate → CO2 + 2-Aceto-2-hydroxybutanoate in the cytosol. 2-aceto-2-hydroxybutanoate synthase (EC 4.1.3.18), no gene assigned.
- 2-Aceto-2-hydroxybutanoate ⇌ (R)-3-Hydroxy-3-methyl-2-oxopentanoate in the cytosol. (S)-2-Aceto-2-hydroxybutanoate:NADP+ oxidoreductase (isomerizing) (EC 1.1.1.86, 5.4.99.3), no gene assigned.
- NADPH + H+ + (R)-3-Hydroxy-3-methyl-2-oxopentanoate → NADP + 2,3-Dihydroxy-3-methylvalerate in the cytosol. (R)-2,3-Dihydroxy-3-methylpentanoate:NADP+ oxidoreductase (EC 1.1.1.86), no gene assigned.
- 2,3-Dihydroxy-3-methylvalerate → H2O + 3MOP in the cytosol. (R)-2,3-Dihydroxy-3-methylpentanoate hydro-lyase (EC 4.2.1.9), no gene assigned.